AGORA2 Staphylococcus aureus subsp aureus 21283: Reactions with no subsystem
Organism: Staphylococcus aureus subsp aureus 21283
15 reactions and 21 genes.

reaction | equation | compartment | EC | gene rule | PMID
ATP synthase (four protons for one ATP) | ADP [cytosol] + 4 H+ [extracellular space] + phosphate [cytosol] → ATP [cytosol] + H2O [cytosol] + 3 H+ [cytosol] | several | 3.6.3.14 | SA21283_RS06450 and SA21283_RS06445 and unknown genes and SA21283_RS06455 and unknown genes and SA21283_RS06435 and SA21283_RS06440 | -
cytochrome oxidase bd (ubiquinol-8: 2 protons) | 2 H+ [cytosol] + 0.5 O2 [cytosol] + Ubiquinol-8 [cytosol] → H2O [cytosol] + 2 H+ [extracellular space] + Ubiquinone-8 [cytosol] | several | 1.10.3.14 | 904754.3.1283.peg or 904754.3.1284_19.peg | -
hydrogenase (ubiquinone-8: 2 protons) | Hydrogen [cytosol] + 2 H+ [cytosol] + Ubiquinone-8 [cytosol] → 2 H+ [extracellular space] + Ubiquinol-8 [cytosol] | several | 1.12.99.6 | unknown genes and SA21283_RS10265 and unknown genes | -
NADH dehydrogenase (ubiquinone-8 ) | H+ + NADH + Ubiquinone-8 → NAD+ + Ubiquinol-8 | cytosol | 1.6.5.3 | (SA21283_RS09525 or SA21283_RS16025) or SA21283_RS04860 | -
Nitrate reductase (Ubiquinol-8) | 2 H+ [cytosol] + Nitrate [cytosol] + Ubiquinol-8 [cytosol] → H2O [cytosol] + 2 H+ [extracellular space] + Nitrite [cytosol] + Ubiquinone-8 [cytosol] | several | 1.7.99.4 | 904754.3.1984_3.peg or 904754.3.1985_4.peg or 904754.3.1986_2.peg or 904754.3.1987_1.peg | -
nitrite Reductase (NADH) | 5 H+ + 3 NADH + Nitrite → 2 H2O + 3 NAD+ + Ammonium | cytosol | 1.7.1.15 | 904754.3.1989_52.peg or 904754.3.1990_49.peg | -
Nitrite reductase (NADP) | 5 H+ + 3 NADPH + Nitrite → 2 H2O + 3 NADP+ + Ammonium | cytosol | 1.7.1.4 | 904754.3.1989_52.peg or 904754.3.1990_49.peg | -
Cytochrome oxidase, proton pump (Menaquinol) | 4 H+ [cytosol] + Menaquinol 8 [cytosol] + 0.5 O2 [cytosol] → H2O [cytosol] + 4 H+ [extracellular space] + Menaquinone 8 [cytosol] | several | 1.10.3.12 | 904754.3.1256_10.peg or 904754.3.1257_9.peg or 904754.3.1258_11.peg or 904754.3.1259_12.peg | -
NADH dehydrogenase (menaquinone-8 & 0 protons) | H+ + Menaquinone 8 + NADH → Menaquinol 8 + NAD+ | cytosol | 1.6.5.3 | (SA21283_RS16025 or SA21283_RS09525) or SA21283_RS04860 | -
cytochrome oxidase bd (menaquinol-8: 2 protons) | 2 H+ [cytosol] + Menaquinol 8 [cytosol] + 0.5 O2 [cytosol] → H2O [cytosol] + 2 H+ [extracellular space] + Menaquinone 8 [cytosol] | several | 1.10.3.12 | 904754.3.1283.peg or 904754.3.1284_19.peg | -
bio1 | 0.0079397 10-Formyltetrahydrofolate + 0.0079397 2-Demethylmenaquinone 8 + 0.0079397 5-Methyltetrahydrofolate + 0.0079397 acyl carrier protein + 0.0018061 Peptidoglycan polymer (n subunits) + 0.0079397 Adenosylcobalamin + 0.0018061 Anteisoheptadecanoyllipoteichoic acid (n=24), linked, unsubstituted + 0.0018061 Anteisoheptadecanoyllipoteichoic acid (n=24), linked, N-acetyl-D-glucosamine + 0.0018061 Anteisoheptadecanoyllipoteichoic acid (n=24), linked, D-alanine substituted + 0.0018061 Anteisoheptadecanoyllipoteichoic acid (n=24), linked, glucose substituted + 0.26756 L-alanine + 0.0079397 S-Adenosyl-L-methionine + 0.1934 L-arginine + 0.14833 L-asparagine + 0.14833 L-aspartate + 41.2914 ATP + 0.0079397 calcium(2+) + 0.0079397 Chloride + 0.0085871 cardiolipin (tetraoctadecanoyl, n-C18:0) + 0.0085871 cardiolipin (14-methyl-hexadecanoyl, anteiso-C17) + 0.0085871 cardiolipin (15-methyl-hexadecanoyl, iso-C17) + 0.0079397 CoA + 0.0079397 Co2+ + 0.026124 CTP + 0.0079397 Cu2+ + 0.056954 L-cysteine + 0.018089 dATP + 0.0087892 dCTP + 0.0087892 dGTP + DNA replication + 0.018089 dTTP + 0.0079397 FAD + 0.0079397 Fe2+ + 0.0079397 Fe3+ + 0.261 L-glutamine + 0.261 L-glutamate + 0.40933 Glycine + 0.0018061 glycerol teichoic acid (n=45), linked, unsubstituted + 0.0018061 glycerol teichoic acid (n=45), linked, D-ala substituted + 0.0018061 glycerol teichoic acid (n=45), linked, glucose substituted + 0.0079397 Reduced glutathione + 0.042403 GTP + 41.257 H+ + 0.081948 L-histidine + 0.0018061 Isoheptadecanoyllipoteichoic acid (n=24), linked, unsubstituted + 0.0018061 Isoheptadecanoyllipoteichoic acid (n=24), linked, N-acetyl-D-glucosamine + 0.0018061 Isoheptadecanoyllipoteichoic acid (n=24), linked, D-alanine substituted + 0.0018061 Isoheptadecanoyllipoteichoic acid (n=24), linked, glucose substituted + 0.27043 L-isoleucine + 0.0079397 potassium + 0.34746 L-leucine + 0.3237 L-lysine + 0.1135 L-methionine + 0.0079397 magnesium + 0.0079397 Mn2+ + 0.0079397 Menaquinone 8 + 0.0079397 NAD+ + 0.0079397 NADP+ + 0.0085871 phosphatidylethanolamine (dioctadecanoyl, n-C18:0) + 0.0085871 Phosphatidylethanolamine (14-methyl-hexadecanoyl, anteiso-C17) + 0.0085871 Phosphatidylethanolamine (15-methyl-hexadecanoyl, iso-C17) + 0.0085871 Phosphatidylglycerol (dioctadecanoyl, n-C18:0) + 0.0085871 Phosphatidylglycerol (14-methyl-hexadecanoyl, anteiso-C17) + 0.0085871 Phosphatidylglycerol (15-methyl-hexadecanoyl, iso-C17) + 0.17619 L-phenylalanine + 0.0079397 Protoheme + 0.16103 L-proline + Protein biosynthesis + 0.0079397 Putrescine + 0.0079397 Pyridoxal 5-phosphate + 0.0079397 Ubiquinone-8 + 0.0079397 Riboflavin + RNA transcription + 0.21675 L-serine + 0.0079397 Siroheme + 0.0079397 sulfate + 0.0079397 Spermidine + 0.0018061 Stearoyllipoteichoic acid (n=24), linked, unsubstituted + 0.0018061 Stearoyllipoteichoic acid (n=24), linked, N-acetyl-D-glucosamine + 0.0018061 Stearoyllipoteichoic acid (n=24), linked, D-alanine substituted + 0.0018061 Stearoyllipoteichoic acid (n=24), linked, glucose substituted + 0.0018061 minor teichoic acid (acetylgalactosamine glucose phosphate, n=30) + 0.001806 teichuronic acid (GlcA + GalNac, 45 repeating unit) + 0.0079397 5,6,7,8-Tetrahydrofolate + 0.0079397 Thiamine diphosphate + 0.18684 L-threonine + 0.054496 L-tryptophan + 0.11104 L-tyrosine + 0.0018061 Undecaprenyl diphosphate + 0.001806 UDP-D-glucuronate + 0.028225 UTP + 0.30772 L-valine + 0.0079397 Zinc → 0.0072242 Peptidoglycan polymer (n-1 subunits) + 41.257 ADP + 0.0079397 apoprotein + Produced biomass + 0.0079397 Cobinamide + 0.0079397 5,6-Dimethylbenzimidazole + 45.354 H2O + 41.2491 phosphate + 0.1849 Diphosphate | cytosol | - | - | -
Nitrate reductase (Menaquinol-8) | 2 H+ [cytosol] + Menaquinol 8 [cytosol] + Nitrate [cytosol] → H2O [cytosol] + 2 H+ [extracellular space] + Menaquinone 8 [cytosol] + Nitrite [cytosol] | several | 1.7.99.4 | 904754.3.1984_3.peg or 904754.3.1985_4.peg or 904754.3.1986_2.peg or 904754.3.1987_1.peg | -
Trimethylamine N-oxide reductase (menaquinol 8) | H+ + Menaquinol 8 + Trimethylamine N-oxide → H2O + Menaquinone 8 + trimethylamine | cytosol | 1.6.6.9 | - | -
NADH dehydrogenase (demethylmenaquinone-8 & 0 protons) | 2-Demethylmenaquinone 8 + H+ + NADH → 2-Demethylmenaquinol 8 + NAD+ | cytosol | 1.6.5.3 | (SA21283_RS16025 or SA21283_RS09525) or SA21283_RS04860 | -
Trimethylamine N-oxide reductase (demethylmenaquinol 8) | 2-Demethylmenaquinol 8 + H+ + Trimethylamine N-oxide → 2-Demethylmenaquinone 8 + H2O + trimethylamine | cytosol | 1.6.6.9 | - | -

Genes: SA21283_RS06450, SA21283_RS06445, SA21283_RS06455, SA21283_RS06435, SA21283_RS06440, 904754.3.1256_10.peg, 904754.3.1257_9.peg, 904754.3.1258_11.peg, 904754.3.1259_12.peg, 904754.3.1283.peg, 904754.3.1284_19.peg, SA21283_RS10265, SA21283_RS16025, SA21283_RS09525, SA21283_RS04860, 904754.3.1984_3.peg, 904754.3.1985_4.peg, 904754.3.1986_2.peg, 904754.3.1987_1.peg, 904754.3.1989_52.peg, 904754.3.1990_49.peg